Path2Models BMID000000140279: Polyketide sugar unit biosynthesis
Organism: Mycobacterium bovis BCG str. Mexico
4 reactions and 11 genes.
The model assigns no subsystems; reactions are grouped by the KEGG pathway of their KEGG reaction, so a group may be only a fragment of its pathway. Arrows are two-way because the pipeline did not curate directions.

1. dTDP-6-deoxy-L-talose:NADP+ 4-oxidoreductase, EC 1.1.1.133, 1.1.1.134
   H(+) + dTDP-4-dehydro-6-deoxy-L-mannose(2-) + NADPH <-> NADP(+) + dTDP-6-deoxy-beta-L-mannose  (intracellular)
   Genes: BCGMEX_3293c or MetaCyc_GJXR_3336_MONOMER

2. dTDP-4-dehydro-6-deoxy-D-glucose 3,5-epimerase, EC 5.1.3.13
   dTDP-4-dehydro-6-deoxy-L-mannose(2-) <-> dTDP-4-dehydro-6-deoxy-alpha-D-glucose  (intracellular)
   Genes: BCGMEX_3528 or MetaCyc_GJXR_3571_MONOMER

3. dTDPglucose 4,6-hydro-lyase, EC 4.2.1.46
   H2O + dTDP-4-dehydro-6-deoxy-alpha-D-glucose <-> dTDP-alpha-D-glucose  (intracellular)
   Genes: BCGMEX_3527 or BCGMEX_3847 or MetaCyc_GJXR_3570_MONOMER or MetaCyc_GJXR_3574_MONOMER or MetaCyc_GJXR_3897_MONOMER

4. dTTP:alpha-D-glucose-1-phosphate thymidylyltransferase, EC 2.7.7.24, 2.7.7.33
   H(+) + diphosphate(3-) + dTDP-alpha-D-glucose <-> H(+) + dTTP(3-) + alpha-D-glucose 1-phosphate(2-)  (intracellular)
   Genes: BCGMEX_0343 or MetaCyc_GJXR_347_MONOMER